Pentose phosphate pathway in Homo sapiens
Subsystem of MCF7_Zielinski_2017_core (MathCancer/PhysiCell), a genome-scale metabolic model of Homo sapiens. It holds 8 reactions and 9 genes.
The model file names no subsystems; reactions are grouped by the subsystem or pathway that their identifiers have in BiGG, VMH, KEGG or MetaCyc, so a group may be only a fragment of its pathway.

1. glucose 6-phosphate dehydrogenase, EC 1.1.1.363, 1.1.1.49
   D-Glucose 6-phosphate + NADP+ → 6-phospho-D-glucono-1,5-lactone + H+ + NADPH  (cytosol)
   Genes: G6PD

2. 6-phosphogluconolactonase, EC 3.1.1.31
   6-phospho-D-glucono-1,5-lactone + H2O → 6-Phospho-D-gluconate + H+  (cytosol)
   Genes: PGLS

3. Phosphogluconate Dehydrogenase
   3 6-Phospho-D-gluconate + 3 NADP+ → 3 CO2 + 3 NADPH + 3 D-Ribulose 5-phosphate  (cytosol)
   Genes: PGD

4. ribulose 5-phosphate 3-epimerase, EC 5.1.3.1
   D-Ribulose 5-phosphate ⇌ D-Xylulose 5-phosphate  (cytosol)
   Genes: RPE or RPE

5. transketolase, EC 2.2.1.1
   alpha-D-Ribose 5-phosphate + D-Xylulose 5-phosphate ⇌ Glyceraldehyde 3-phosphate + Sedoheptulose 7-phosphate  (cytosol)
   Genes: TKT or TKTL1 or TKTL2

6. transaldolase, EC 2.2.1.2
   Glyceraldehyde 3-phosphate + Sedoheptulose 7-phosphate ⇌ D-Erythrose 4-phosphate + D-Fructose 6-phosphate  (cytosol)
   Genes: TALDO1

7. transketolase, EC 2.2.1.1
   D-Erythrose 4-phosphate + D-Xylulose 5-phosphate ⇌ D-Fructose 6-phosphate + Glyceraldehyde 3-phosphate  (cytosol)
   Genes: TKT or TKTL1 or TKTL2

8. ribose-5-phosphate isomerase, EC 5.3.1.6
   alpha-D-Ribose 5-phosphate ⇌ D-Ribulose 5-phosphate  (cytosol)
   Genes: RPIA